beta-D-glucuronide and D-glucuronate degradation in an organism or community that the file does not name
Subsystem of Pelethenecus_faecipullorum_corn_gapFilled_adapted (ParkinsonLab/Chicken_microbiome), a genome-scale metabolic model of an organism or community that the file does not name. It holds 4 reactions and 1 gene.

1. D-glucuronate aldose-ketose-isomerase (rxn01080_c0), EC 5.3.1.12
   Glucuronate <-> D-Fructuronate  (cytosol)
   Genes: k141_112_4740_6149
   KEGG R01482; MetaNetX MNXR100468

2. D-glucuronate aldose-ketose-isomerase (rxn15213_c0), EC 5.3.1.12
   beta-D-Glucuronic acid <-> D-Fructuronate  (cytosol)
   Genes: k141_112_4740_6149

3. D-Galacturonate aldose-ketose-isomerase (rxn01457_c0), EC 5.3.1.12
   D-Galacturonate <-> D-Tagaturonate  (cytosol)
   Genes: k141_112_4740_6149
   KEGG R01983; MetaNetX MNXR100469

4. D-Galacturonate aldose-ketose-isomerase (rxn15293_c0), EC 5.3.1.12
   galacturonate <-> D-Tagaturonate  (cytosol)
   Genes: k141_112_4740_6149